Patatin-like phospholipase domain-containing protein 3 (gene PNPLA3, UniProt Q9NST1, HMDBP00232, locus 22q13.31); also called Acylglycerol O-acyltransferase, Adiponutrin, Calcium-independent phospholipase A2-epsilon, iPLA2-epsilon (part 14 of 28)

Organism: Homo sapiens

Associated metabolites:
TG(18:1(11Z)/16:0/22:4(7Z,10Z,13Z,16Z)); TG(18:1(11Z)/16:0/22:5(4Z,7Z,10Z,13Z,16Z)); TG(18:1(11Z)/16:0/18:4(6Z,9Z,12Z,15Z)); TG(18:1(11Z)/16:0/20:4(8Z,11Z,14Z,17Z)); TG(18:1(11Z)/16:0/20:5(5Z,8Z,11Z,14Z,17Z)); TG(18:1(11Z)/16:0/22:5(7Z,10Z,13Z,16Z,19Z)); TG(18:1(11Z)/16:0/22:6(4Z,7Z,10Z,13Z,16Z,19Z)); TG(18:1(11Z)/16:0/O-18:0); TG(18:1(11Z)/18:0/20:1(11Z)); TG(18:1(11Z)/18:0/20:3(5Z,8Z,11Z)); TG(18:1(11Z)/18:0/22:1(13Z)); TG(18:1(11Z)/18:0/24:1(15Z)); TG(18:1(11Z)/18:0/18:3(6Z,9Z,12Z)); TG(18:1(11Z)/18:0/20:2n6); TG(18:1(11Z)/18:0/20:3n6); TG(18:1(11Z)/18:0/20:4(5Z,8Z,11Z,14Z)); TG(18:1(11Z)/18:0/22:2(13Z,16Z)); TG(18:1(11Z)/18:0/22:4(7Z,10Z,13Z,16Z)); TG(18:1(11Z)/18:0/22:5(4Z,7Z,10Z,13Z,16Z)); TG(18:1(11Z)/18:0/18:3(9Z,12Z,15Z)); TG(18:1(11Z)/18:0/18:4(6Z,9Z,12Z,15Z)); TG(18:1(11Z)/18:0/20:4(8Z,11Z,14Z,17Z)); TG(18:1(11Z)/18:0/20:5(5Z,8Z,11Z,14Z,17Z)); TG(18:1(11Z)/18:0/22:5(7Z,10Z,13Z,16Z,19Z)); TG(18:1(11Z)/18:0/22:6(4Z,7Z,10Z,13Z,16Z,19Z)); TG(18:1(11Z)/18:0/O-18:0); TG(18:1(11Z)/20:0/18:1(11Z)); TG(18:1(11Z)/20:0/18:1(9Z)); TG(18:1(11Z)/20:0/20:1(11Z)); TG(18:1(11Z)/20:0/20:3(5Z,8Z,11Z)); TG(18:1(11Z)/20:0/22:1(13Z)); TG(18:1(11Z)/20:0/24:1(15Z)); TG(18:1(11Z)/20:0/18:2(9Z,12Z)); TG(18:1(11Z)/20:0/18:3(6Z,9Z,12Z)); TG(18:1(11Z)/20:0/20:2n6); TG(18:1(11Z)/20:0/20:3n6); TG(18:1(11Z)/20:0/20:4(5Z,8Z,11Z,14Z)); TG(18:1(11Z)/20:0/22:2(13Z,16Z)); TG(18:1(11Z)/20:0/22:4(7Z,10Z,13Z,16Z)); TG(18:1(11Z)/20:0/22:5(4Z,7Z,10Z,13Z,16Z)); TG(18:1(11Z)/20:0/18:3(9Z,12Z,15Z)); TG(18:1(11Z)/20:0/18:4(6Z,9Z,12Z,15Z)); TG(18:1(11Z)/20:0/20:4(8Z,11Z,14Z,17Z)); TG(18:1(11Z)/20:0/20:5(5Z,8Z,11Z,14Z,17Z)); TG(18:1(11Z)/20:0/22:5(7Z,10Z,13Z,16Z,19Z)); TG(18:1(11Z)/20:0/22:6(4Z,7Z,10Z,13Z,16Z,19Z)); TG(18:1(11Z)/20:0/O-18:0); TG(18:1(11Z)/22:0/18:1(11Z)); TG(18:1(11Z)/22:0/18:1(9Z)); TG(18:1(11Z)/22:0/20:1(11Z)); TG(18:1(11Z)/22:0/20:3(5Z,8Z,11Z)); TG(18:1(11Z)/22:0/22:1(13Z)); TG(18:1(11Z)/22:0/24:1(15Z)); TG(18:1(11Z)/22:0/18:2(9Z,12Z)); TG(18:1(11Z)/22:0/18:3(6Z,9Z,12Z)); TG(18:1(11Z)/22:0/20:2n6); TG(18:1(11Z)/22:0/20:3n6); TG(18:1(11Z)/22:0/20:4(5Z,8Z,11Z,14Z)); TG(18:1(11Z)/22:0/22:2(13Z,16Z)); TG(18:1(11Z)/22:0/22:4(7Z,10Z,13Z,16Z)); TG(18:1(11Z)/22:0/22:5(4Z,7Z,10Z,13Z,16Z)); TG(18:1(11Z)/22:0/18:3(9Z,12Z,15Z)); TG(18:1(11Z)/22:0/18:4(6Z,9Z,12Z,15Z)); TG(18:1(11Z)/22:0/20:4(8Z,11Z,14Z,17Z)); TG(18:1(11Z)/22:0/20:5(5Z,8Z,11Z,14Z,17Z)); TG(18:1(11Z)/22:0/22:5(7Z,10Z,13Z,16Z,19Z)); TG(18:1(11Z)/22:0/22:6(4Z,7Z,10Z,13Z,16Z,19Z)); TG(18:1(11Z)/22:0/O-18:0); TG(18:1(11Z)/24:0/18:1(11Z)); TG(18:1(11Z)/24:0/18:1(9Z)); TG(18:1(11Z)/24:0/20:1(11Z)); TG(18:1(11Z)/24:0/20:3(5Z,8Z,11Z)); TG(18:1(11Z)/24:0/22:1(13Z)); TG(18:1(11Z)/24:0/24:1(15Z)); TG(18:1(11Z)/24:0/18:2(9Z,12Z)); TG(18:1(11Z)/24:0/18:3(6Z,9Z,12Z)); TG(18:1(11Z)/24:0/20:2n6); TG(18:1(11Z)/24:0/20:3n6); TG(18:1(11Z)/24:0/20:4(5Z,8Z,11Z,14Z)); TG(18:1(11Z)/24:0/22:2(13Z,16Z)); TG(18:1(11Z)/24:0/22:4(7Z,10Z,13Z,16Z)); TG(18:1(11Z)/24:0/22:5(4Z,7Z,10Z,13Z,16Z)); TG(18:1(11Z)/24:0/18:3(9Z,12Z,15Z)); TG(18:1(11Z)/24:0/18:4(6Z,9Z,12Z,15Z)); TG(18:1(11Z)/24:0/20:4(8Z,11Z,14Z,17Z)); TG(18:1(11Z)/24:0/20:5(5Z,8Z,11Z,14Z,17Z)); TG(18:1(11Z)/24:0/22:5(7Z,10Z,13Z,16Z,19Z)); TG(18:1(11Z)/24:0/22:6(4Z,7Z,10Z,13Z,16Z,19Z)); TG(18:1(11Z)/24:0/O-18:0); TG(18:1(11Z)/14:1(9Z)/18:1(11Z)); TG(18:1(11Z)/14:1(9Z)/18:1(9Z)); TG(18:1(11Z)/14:1(9Z)/20:1(11Z)); TG(18:1(11Z)/14:1(9Z)/20:3(5Z,8Z,11Z)); TG(18:1(11Z)/14:1(9Z)/22:1(13Z)); TG(18:1(11Z)/14:1(9Z)/24:1(15Z)); TG(18:1(11Z)/14:1(9Z)/18:2(9Z,12Z)); TG(18:1(11Z)/14:1(9Z)/18:3(6Z,9Z,12Z)); TG(18:1(11Z)/14:1(9Z)/20:2n6); TG(18:1(11Z)/14:1(9Z)/20:3n6); TG(18:1(11Z)/14:1(9Z)/20:4(5Z,8Z,11Z,14Z)); TG(18:1(11Z)/14:1(9Z)/22:2(13Z,16Z)); TG(18:1(11Z)/14:1(9Z)/22:4(7Z,10Z,13Z,16Z)); TG(18:1(11Z)/14:1(9Z)/22:5(4Z,7Z,10Z,13Z,16Z)); TG(18:1(11Z)/14:1(9Z)/18:3(9Z,12Z,15Z)); TG(18:1(11Z)/14:1(9Z)/18:4(6Z,9Z,12Z,15Z)); TG(18:1(11Z)/14:1(9Z)/20:4(8Z,11Z,14Z,17Z)); TG(18:1(11Z)/14:1(9Z)/20:5(5Z,8Z,11Z,14Z,17Z)); TG(18:1(11Z)/14:1(9Z)/22:5(7Z,10Z,13Z,16Z,19Z)); TG(18:1(11Z)/14:1(9Z)/22:6(4Z,7Z,10Z,13Z,16Z,19Z)); TG(18:1(11Z)/14:1(9Z)/O-18:0); TG(18:1(11Z)/16:1(9Z)/20:1(11Z)); TG(18:1(11Z)/16:1(9Z)/20:3(5Z,8Z,11Z)); TG(18:1(11Z)/16:1(9Z)/22:1(13Z)); TG(18:1(11Z)/16:1(9Z)/24:1(15Z)); TG(18:1(11Z)/16:1(9Z)/18:3(6Z,9Z,12Z)); TG(18:1(11Z)/16:1(9Z)/20:2n6); TG(18:1(11Z)/16:1(9Z)/20:3n6); TG(18:1(11Z)/16:1(9Z)/20:4(5Z,8Z,11Z,14Z)); TG(18:1(11Z)/16:1(9Z)/22:2(13Z,16Z)); TG(18:1(11Z)/16:1(9Z)/22:4(7Z,10Z,13Z,16Z)); TG(18:1(11Z)/16:1(9Z)/22:5(4Z,7Z,10Z,13Z,16Z)); TG(18:1(11Z)/16:1(9Z)/18:3(9Z,12Z,15Z)); TG(18:1(11Z)/16:1(9Z)/18:4(6Z,9Z,12Z,15Z)); TG(18:1(11Z)/16:1(9Z)/20:4(8Z,11Z,14Z,17Z)); TG(18:1(11Z)/16:1(9Z)/20:5(5Z,8Z,11Z,14Z,17Z)); TG(18:1(11Z)/16:1(9Z)/22:5(7Z,10Z,13Z,16Z,19Z)); TG(18:1(11Z)/16:1(9Z)/22:6(4Z,7Z,10Z,13Z,16Z,19Z)); TG(18:1(11Z)/16:1(9Z)/O-18:0); TG(18:1(11Z)/18:1(11Z)/18:1(11Z)); TG(18:1(11Z)/18:1(11Z)/18:1(9Z)); TG(18:1(11Z)/18:1(11Z)/20:1(11Z)); TG(18:1(11Z)/18:1(11Z)/20:3(5Z,8Z,11Z)); TG(18:1(11Z)/18:1(11Z)/22:1(13Z)); TG(18:1(11Z)/18:1(11Z)/24:1(15Z)); TG(18:1(11Z)/18:1(11Z)/18:2(9Z,12Z)); TG(18:1(11Z)/18:1(11Z)/18:3(6Z,9Z,12Z)); TG(18:1(11Z)/18:1(11Z)/20:2n6); TG(18:1(11Z)/18:1(11Z)/20:3n6); TG(18:1(11Z)/18:1(11Z)/20:4(5Z,8Z,11Z,14Z)); TG(18:1(11Z)/18:1(11Z)/22:2(13Z,16Z)); TG(18:1(11Z)/18:1(11Z)/22:4(7Z,10Z,13Z,16Z)); TG(18:1(11Z)/18:1(11Z)/22:5(4Z,7Z,10Z,13Z,16Z)); TG(18:1(11Z)/18:1(11Z)/18:3(9Z,12Z,15Z)); TG(18:1(11Z)/18:1(11Z)/18:4(6Z,9Z,12Z,15Z)); TG(18:1(11Z)/18:1(11Z)/20:4(8Z,11Z,14Z,17Z)); TG(18:1(11Z)/18:1(11Z)/20:5(5Z,8Z,11Z,14Z,17Z)); TG(18:1(11Z)/18:1(11Z)/22:5(7Z,10Z,13Z,16Z,19Z)); TG(18:1(11Z)/18:1(11Z)/22:6(4Z,7Z,10Z,13Z,16Z,19Z)); TG(18:1(11Z)/18:1(11Z)/O-18:0); TG(18:1(11Z)/18:1(9Z)/18:1(11Z)); TG(18:1(11Z)/18:1(9Z)/18:1(9Z)); TG(18:1(11Z)/18:1(9Z)/20:1(11Z)); TG(18:1(11Z)/18:1(9Z)/20:3(5Z,8Z,11Z)); TG(18:1(11Z)/18:1(9Z)/22:1(13Z)); TG(18:1(11Z)/18:1(9Z)/24:1(15Z)); TG(18:1(11Z)/18:1(9Z)/18:2(9Z,12Z)); TG(18:1(11Z)/18:1(9Z)/18:3(6Z,9Z,12Z)); TG(18:1(11Z)/18:1(9Z)/20:2n6); TG(18:1(11Z)/18:1(9Z)/20:3n6); TG(18:1(11Z)/18:1(9Z)/20:4(5Z,8Z,11Z,14Z)); TG(18:1(11Z)/18:1(9Z)/22:2(13Z,16Z)); TG(18:1(11Z)/18:1(9Z)/22:4(7Z,10Z,13Z,16Z)); TG(18:1(11Z)/18:1(9Z)/22:5(4Z,7Z,10Z,13Z,16Z)); TG(18:1(11Z)/18:1(9Z)/18:3(9Z,12Z,15Z)); TG(18:1(11Z)/18:1(9Z)/18:4(6Z,9Z,12Z,15Z)); TG(18:1(11Z)/18:1(9Z)/20:4(8Z,11Z,14Z,17Z)); TG(18:1(11Z)/18:1(9Z)/20:5(5Z,8Z,11Z,14Z,17Z)); TG(18:1(11Z)/18:1(9Z)/22:5(7Z,10Z,13Z,16Z,19Z)); TG(18:1(11Z)/18:1(9Z)/22:6(4Z,7Z,10Z,13Z,16Z,19Z)); TG(18:1(11Z)/18:1(9Z)/O-18:0); TG(18:1(11Z)/20:1(11Z)/18:1(11Z)); TG(18:1(11Z)/20:1(11Z)/18:1(9Z)); TG(18:1(11Z)/20:1(11Z)/20:1(11Z)); TG(18:1(11Z)/20:1(11Z)/20:3(5Z,8Z,11Z)); TG(18:1(11Z)/20:1(11Z)/22:1(13Z)); TG(18:1(11Z)/20:1(11Z)/24:1(15Z)); TG(18:1(11Z)/20:1(11Z)/18:2(9Z,12Z)); TG(18:1(11Z)/20:1(11Z)/18:3(6Z,9Z,12Z)); TG(18:1(11Z)/20:1(11Z)/20:2n6); TG(18:1(11Z)/20:1(11Z)/20:3n6); TG(18:1(11Z)/20:1(11Z)/20:4(5Z,8Z,11Z,14Z)); TG(18:1(11Z)/20:1(11Z)/22:2(13Z,16Z)); TG(18:1(11Z)/20:1(11Z)/22:4(7Z,10Z,13Z,16Z)); TG(18:1(11Z)/20:1(11Z)/22:5(4Z,7Z,10Z,13Z,16Z)); TG(18:1(11Z)/20:1(11Z)/18:3(9Z,12Z,15Z)); TG(18:1(11Z)/20:1(11Z)/18:4(6Z,9Z,12Z,15Z)); TG(18:1(11Z)/20:1(11Z)/20:4(8Z,11Z,14Z,17Z)); TG(18:1(11Z)/20:1(11Z)/20:5(5Z,8Z,11Z,14Z,17Z)); TG(18:1(11Z)/20:1(11Z)/22:5(7Z,10Z,13Z,16Z,19Z)); TG(18:1(11Z)/20:1(11Z)/22:6(4Z,7Z,10Z,13Z,16Z,19Z)); TG(18:1(11Z)/20:1(11Z)/O-18:0); TG(18:1(11Z)/20:3(5Z,8Z,11Z)/18:1(11Z)); TG(18:1(11Z)/20:3(5Z,8Z,11Z)/18:1(9Z)); TG(18:1(11Z)/20:3(5Z,8Z,11Z)/20:1(11Z)); TG(18:1(11Z)/20:3(5Z,8Z,11Z)/20:3(5Z,8Z,11Z)); TG(18:1(11Z)/20:3(5Z,8Z,11Z)/22:1(13Z)); TG(18:1(11Z)/20:3(5Z,8Z,11Z)/24:1(15Z)); TG(18:1(11Z)/20:3(5Z,8Z,11Z)/18:2(9Z,12Z)); TG(18:1(11Z)/20:3(5Z,8Z,11Z)/18:3(6Z,9Z,12Z)); TG(18:1(11Z)/20:3(5Z,8Z,11Z)/20:2n6); TG(18:1(11Z)/20:3(5Z,8Z,11Z)/20:3n6); TG(18:1(11Z)/20:3(5Z,8Z,11Z)/20:4(5Z,8Z,11Z,14Z)); TG(18:1(11Z)/20:3(5Z,8Z,11Z)/22:2(13Z,16Z)); TG(18:1(11Z)/20:3(5Z,8Z,11Z)/22:4(7Z,10Z,13Z,16Z)); TG(18:1(11Z)/20:3(5Z,8Z,11Z)/22:5(4Z,7Z,10Z,13Z,16Z)); TG(18:1(11Z)/20:3(5Z,8Z,11Z)/18:3(9Z,12Z,15Z)); TG(18:1(11Z)/20:3(5Z,8Z,11Z)/18:4(6Z,9Z,12Z,15Z)); TG(18:1(11Z)/20:3(5Z,8Z,11Z)/20:4(8Z,11Z,14Z,17Z)); TG(18:1(11Z)/20:3(5Z,8Z,11Z)/20:5(5Z,8Z,11Z,14Z,17Z)); TG(18:1(11Z)/20:3(5Z,8Z,11Z)/22:5(7Z,10Z,13Z,16Z,19Z)); TG(18:1(11Z)/20:3(5Z,8Z,11Z)/22:6(4Z,7Z,10Z,13Z,16Z,19Z)); TG(18:1(11Z)/20:3(5Z,8Z,11Z)/O-18:0); TG(18:1(11Z)/22:1(13Z)/18:1(11Z)); TG(18:1(11Z)/22:1(13Z)/18:1(9Z)); TG(18:1(11Z)/22:1(13Z)/20:1(11Z)); TG(18:1(11Z)/22:1(13Z)/20:3(5Z,8Z,11Z)); TG(18:1(11Z)/22:1(13Z)/22:1(13Z)); TG(18:1(11Z)/22:1(13Z)/24:1(15Z)); TG(18:1(11Z)/22:1(13Z)/18:2(9Z,12Z)); TG(18:1(11Z)/22:1(13Z)/18:3(6Z,9Z,12Z)); TG(18:1(11Z)/22:1(13Z)/20:2n6); TG(18:1(11Z)/22:1(13Z)/20:3n6); TG(18:1(11Z)/22:1(13Z)/20:4(5Z,8Z,11Z,14Z)); TG(18:1(11Z)/22:1(13Z)/22:2(13Z,16Z)); TG(18:1(11Z)/22:1(13Z)/22:4(7Z,10Z,13Z,16Z)); TG(18:1(11Z)/22:1(13Z)/22:5(4Z,7Z,10Z,13Z,16Z)); TG(18:1(11Z)/22:1(13Z)/18:3(9Z,12Z,15Z)); TG(18:1(11Z)/22:1(13Z)/18:4(6Z,9Z,12Z,15Z)); TG(18:1(11Z)/22:1(13Z)/20:4(8Z,11Z,14Z,17Z)); TG(18:1(11Z)/22:1(13Z)/20:5(5Z,8Z,11Z,14Z,17Z)); TG(18:1(11Z)/22:1(13Z)/22:5(7Z,10Z,13Z,16Z,19Z)); TG(18:1(11Z)/22:1(13Z)/22:6(4Z,7Z,10Z,13Z,16Z,19Z)); TG(18:1(11Z)/22:1(13Z)/O-18:0); TG(18:1(11Z)/24:1(15Z)/18:1(11Z)); TG(18:1(11Z)/24:1(15Z)/18:1(9Z)); TG(18:1(11Z)/24:1(15Z)/20:1(11Z)); TG(18:1(11Z)/24:1(15Z)/20:3(5Z,8Z,11Z)); TG(18:1(11Z)/24:1(15Z)/22:1(13Z)); TG(18:1(11Z)/24:1(15Z)/24:1(15Z)); TG(18:1(11Z)/24:1(15Z)/18:2(9Z,12Z)); TG(18:1(11Z)/24:1(15Z)/18:3(6Z,9Z,12Z)); TG(18:1(11Z)/24:1(15Z)/20:2n6); TG(18:1(11Z)/24:1(15Z)/20:3n6); TG(18:1(11Z)/24:1(15Z)/20:4(5Z,8Z,11Z,14Z)); TG(18:1(11Z)/24:1(15Z)/22:2(13Z,16Z)); TG(18:1(11Z)/24:1(15Z)/22:4(7Z,10Z,13Z,16Z)); TG(18:1(11Z)/24:1(15Z)/22:5(4Z,7Z,10Z,13Z,16Z)); TG(18:1(11Z)/24:1(15Z)/18:3(9Z,12Z,15Z)); TG(18:1(11Z)/24:1(15Z)/18:4(6Z,9Z,12Z,15Z)); TG(18:1(11Z)/24:1(15Z)/20:4(8Z,11Z,14Z,17Z)); TG(18:1(11Z)/24:1(15Z)/20:5(5Z,8Z,11Z,14Z,17Z)); TG(18:1(11Z)/24:1(15Z)/22:5(7Z,10Z,13Z,16Z,19Z)); TG(18:1(11Z)/24:1(15Z)/22:6(4Z,7Z,10Z,13Z,16Z,19Z)); TG(18:1(11Z)/24:1(15Z)/O-18:0); TG(18:1(11Z)/18:2(9Z,12Z)/18:1(11Z)); TG(18:1(11Z)/18:2(9Z,12Z)/18:1(9Z)); TG(18:1(11Z)/18:2(9Z,12Z)/20:1(11Z)); TG(18:1(11Z)/18:2(9Z,12Z)/20:3(5Z,8Z,11Z)); TG(18:1(11Z)/18:2(9Z,12Z)/22:1(13Z)); TG(18:1(11Z)/18:2(9Z,12Z)/24:1(15Z)); TG(18:1(11Z)/18:2(9Z,12Z)/18:2(9Z,12Z)); TG(18:1(11Z)/18:2(9Z,12Z)/18:3(6Z,9Z,12Z)); TG(18:1(11Z)/18:2(9Z,12Z)/20:2n6); TG(18:1(11Z)/18:2(9Z,12Z)/20:3n6); TG(18:1(11Z)/18:2(9Z,12Z)/20:4(5Z,8Z,11Z,14Z)); TG(18:1(11Z)/18:2(9Z,12Z)/22:2(13Z,16Z)); TG(18:1(11Z)/18:2(9Z,12Z)/22:4(7Z,10Z,13Z,16Z)); TG(18:1(11Z)/18:2(9Z,12Z)/22:5(4Z,7Z,10Z,13Z,16Z)); TG(18:1(11Z)/18:2(9Z,12Z)/18:3(9Z,12Z,15Z)); TG(18:1(11Z)/18:2(9Z,12Z)/18:4(6Z,9Z,12Z,15Z)); TG(18:1(11Z)/18:2(9Z,12Z)/20:4(8Z,11Z,14Z,17Z)); TG(18:1(11Z)/18:2(9Z,12Z)/20:5(5Z,8Z,11Z,14Z,17Z)); TG(18:1(11Z)/18:2(9Z,12Z)/22:5(7Z,10Z,13Z,16Z,19Z)); TG(18:1(11Z)/18:2(9Z,12Z)/22:6(4Z,7Z,10Z,13Z,16Z,19Z)); TG(18:1(11Z)/18:2(9Z,12Z)/O-18:0); TG(18:1(11Z)/18:3(6Z,9Z,12Z)/18:1(11Z)); TG(18:1(11Z)/18:3(6Z,9Z,12Z)/18:1(9Z)); TG(18:1(11Z)/18:3(6Z,9Z,12Z)/20:1(11Z)); TG(18:1(11Z)/18:3(6Z,9Z,12Z)/20:3(5Z,8Z,11Z)); TG(18:1(11Z)/18:3(6Z,9Z,12Z)/22:1(13Z)); TG(18:1(11Z)/18:3(6Z,9Z,12Z)/24:1(15Z)); TG(18:1(11Z)/18:3(6Z,9Z,12Z)/18:2(9Z,12Z)); TG(18:1(11Z)/18:3(6Z,9Z,12Z)/18:3(6Z,9Z,12Z)); TG(18:1(11Z)/18:3(6Z,9Z,12Z)/20:2n6); TG(18:1(11Z)/18:3(6Z,9Z,12Z)/20:3n6); TG(18:1(11Z)/18:3(6Z,9Z,12Z)/20:4(5Z,8Z,11Z,14Z)); TG(18:1(11Z)/18:3(6Z,9Z,12Z)/22:2(13Z,16Z)); TG(18:1(11Z)/18:3(6Z,9Z,12Z)/22:4(7Z,10Z,13Z,16Z)); TG(18:1(11Z)/18:3(6Z,9Z,12Z)/22:5(4Z,7Z,10Z,13Z,16Z)); TG(18:1(11Z)/18:3(6Z,9Z,12Z)/18:3(9Z,12Z,15Z)); TG(18:1(11Z)/18:3(6Z,9Z,12Z)/18:4(6Z,9Z,12Z,15Z)); TG(18:1(11Z)/18:3(6Z,9Z,12Z)/20:4(8Z,11Z,14Z,17Z)); TG(18:1(11Z)/18:3(6Z,9Z,12Z)/20:5(5Z,8Z,11Z,14Z,17Z)); TG(18:1(11Z)/18:3(6Z,9Z,12Z)/22:5(7Z,10Z,13Z,16Z,19Z)); TG(18:1(11Z)/18:3(6Z,9Z,12Z)/22:6(4Z,7Z,10Z,13Z,16Z,19Z)); TG(18:1(11Z)/18:3(6Z,9Z,12Z)/O-18:0); TG(18:1(11Z)/20:2n6/18:1(11Z)); TG(18:1(11Z)/20:2n6/18:1(9Z)); TG(18:1(11Z)/20:2n6/20:1(11Z)); TG(18:1(11Z)/20:2n6/20:3(5Z,8Z,11Z)); TG(18:1(11Z)/20:2n6/22:1(13Z)); TG(18:1(11Z)/20:2n6/24:1(15Z)); TG(18:1(11Z)/20:2n6/18:2(9Z,12Z)); TG(18:1(11Z)/20:2n6/18:3(6Z,9Z,12Z)); TG(18:1(11Z)/20:2n6/20:2n6); TG(18:1(11Z)/20:2n6/20:3n6); TG(18:1(11Z)/20:2n6/20:4(5Z,8Z,11Z,14Z)); TG(18:1(11Z)/20:2n6/22:2(13Z,16Z)); TG(18:1(11Z)/20:2n6/22:4(7Z,10Z,13Z,16Z)); TG(18:1(11Z)/20:2n6/22:5(4Z,7Z,10Z,13Z,16Z)); TG(18:1(11Z)/20:2n6/18:3(9Z,12Z,15Z)); TG(18:1(11Z)/20:2n6/18:4(6Z,9Z,12Z,15Z)); TG(18:1(11Z)/20:2n6/20:4(8Z,11Z,14Z,17Z)); TG(18:1(11Z)/20:2n6/20:5(5Z,8Z,11Z,14Z,17Z)); TG(18:1(11Z)/20:2n6/22:5(7Z,10Z,13Z,16Z,19Z)); TG(18:1(11Z)/20:2n6/22:6(4Z,7Z,10Z,13Z,16Z,19Z)); TG(18:1(11Z)/20:2n6/O-18:0); TG(18:1(11Z)/20:3n6/18:1(11Z)); TG(18:1(11Z)/20:3n6/18:1(9Z)); TG(18:1(11Z)/20:3n6/20:1(11Z)); TG(18:1(11Z)/20:3n6/20:3(5Z,8Z,11Z)); TG(18:1(11Z)/20:3n6/22:1(13Z)); TG(18:1(11Z)/20:3n6/24:1(15Z)); TG(18:1(11Z)/20:3n6/18:2(9Z,12Z)); TG(18:1(11Z)/20:3n6/18:3(6Z,9Z,12Z)); TG(18:1(11Z)/20:3n6/20:2n6); TG(18:1(11Z)/20:3n6/20:3n6); TG(18:1(11Z)/20:3n6/20:4(5Z,8Z,11Z,14Z)); TG(18:1(11Z)/20:3n6/22:2(13Z,16Z)); TG(18:1(11Z)/20:3n6/22:4(7Z,10Z,13Z,16Z)); TG(18:1(11Z)/20:3n6/22:5(4Z,7Z,10Z,13Z,16Z)); TG(18:1(11Z)/20:3n6/18:3(9Z,12Z,15Z)); TG(18:1(11Z)/20:3n6/18:4(6Z,9Z,12Z,15Z)); TG(18:1(11Z)/20:3n6/20:4(8Z,11Z,14Z,17Z)); TG(18:1(11Z)/20:3n6/20:5(5Z,8Z,11Z,14Z,17Z)); TG(18:1(11Z)/20:3n6/22:5(7Z,10Z,13Z,16Z,19Z)); TG(18:1(11Z)/20:3n6/22:6(4Z,7Z,10Z,13Z,16Z,19Z)); TG(18:1(11Z)/20:3n6/O-18:0); TG(18:1(11Z)/20:4(5Z,8Z,11Z,14Z)/18:1(11Z)); TG(18:1(11Z)/20:4(5Z,8Z,11Z,14Z)/18:1(9Z)); TG(18:1(11Z)/20:4(5Z,8Z,11Z,14Z)/20:1(11Z)); TG(18:1(11Z)/20:4(5Z,8Z,11Z,14Z)/20:3(5Z,8Z,11Z)); TG(18:1(11Z)/20:4(5Z,8Z,11Z,14Z)/22:1(13Z)); TG(18:1(11Z)/20:4(5Z,8Z,11Z,14Z)/24:1(15Z)); TG(18:1(11Z)/20:4(5Z,8Z,11Z,14Z)/18:2(9Z,12Z)); TG(18:1(11Z)/20:4(5Z,8Z,11Z,14Z)/18:3(6Z,9Z,12Z)); TG(18:1(11Z)/20:4(5Z,8Z,11Z,14Z)/20:2n6); TG(18:1(11Z)/20:4(5Z,8Z,11Z,14Z)/20:3n6); TG(18:1(11Z)/20:4(5Z,8Z,11Z,14Z)/20:4(5Z,8Z,11Z,14Z)); TG(18:1(11Z)/20:4(5Z,8Z,11Z,14Z)/22:2(13Z,16Z)); TG(18:1(11Z)/20:4(5Z,8Z,11Z,14Z)/22:4(7Z,10Z,13Z,16Z)); TG(18:1(11Z)/20:4(5Z,8Z,11Z,14Z)/22:5(4Z,7Z,10Z,13Z,16Z)); TG(18:1(11Z)/20:4(5Z,8Z,11Z,14Z)/18:3(9Z,12Z,15Z)); TG(18:1(11Z)/20:4(5Z,8Z,11Z,14Z)/18:4(6Z,9Z,12Z,15Z)); TG(18:1(11Z)/20:4(5Z,8Z,11Z,14Z)/20:4(8Z,11Z,14Z,17Z)); TG(18:1(11Z)/20:4(5Z,8Z,11Z,14Z)/20:5(5Z,8Z,11Z,14Z,17Z)); TG(18:1(11Z)/20:4(5Z,8Z,11Z,14Z)/22:5(7Z,10Z,13Z,16Z,19Z)); TG(18:1(11Z)/20:4(5Z,8Z,11Z,14Z)/22:6(4Z,7Z,10Z,13Z,16Z,19Z)); TG(18:1(11Z)/20:4(5Z,8Z,11Z,14Z)/O-18:0); TG(18:1(11Z)/22:2(13Z,16Z)/18:1(11Z)); TG(18:1(11Z)/22:2(13Z,16Z)/18:1(9Z)); TG(18:1(11Z)/22:2(13Z,16Z)/20:1(11Z)); TG(18:1(11Z)/22:2(13Z,16Z)/20:3(5Z,8Z,11Z)); TG(18:1(11Z)/22:2(13Z,16Z)/22:1(13Z)); TG(18:1(11Z)/22:2(13Z,16Z)/24:1(15Z)); TG(18:1(11Z)/22:2(13Z,16Z)/18:2(9Z,12Z)); TG(18:1(11Z)/22:2(13Z,16Z)/18:3(6Z,9Z,12Z)); TG(18:1(11Z)/22:2(13Z,16Z)/20:2n6); TG(18:1(11Z)/22:2(13Z,16Z)/20:3n6); TG(18:1(11Z)/22:2(13Z,16Z)/20:4(5Z,8Z,11Z,14Z)); TG(18:1(11Z)/22:2(13Z,16Z)/22:2(13Z,16Z)); TG(18:1(11Z)/22:2(13Z,16Z)/22:4(7Z,10Z,13Z,16Z)); TG(18:1(11Z)/22:2(13Z,16Z)/22:5(4Z,7Z,10Z,13Z,16Z)); TG(18:1(11Z)/22:2(13Z,16Z)/18:3(9Z,12Z,15Z)); TG(18:1(11Z)/22:2(13Z,16Z)/18:4(6Z,9Z,12Z,15Z)); TG(18:1(11Z)/22:2(13Z,16Z)/20:4(8Z,11Z,14Z,17Z)); TG(18:1(11Z)/22:2(13Z,16Z)/20:5(5Z,8Z,11Z,14Z,17Z)); TG(18:1(11Z)/22:2(13Z,16Z)/22:5(7Z,10Z,13Z,16Z,19Z)); TG(18:1(11Z)/22:2(13Z,16Z)/22:6(4Z,7Z,10Z,13Z,16Z,19Z)); TG(18:1(11Z)/22:2(13Z,16Z)/O-18:0); TG(18:1(11Z)/22:4(7Z,10Z,13Z,16Z)/18:1(11Z)); TG(18:1(11Z)/22:4(7Z,10Z,13Z,16Z)/18:1(9Z)); TG(18:1(11Z)/22:4(7Z,10Z,13Z,16Z)/20:1(11Z)); TG(18:1(11Z)/22:4(7Z,10Z,13Z,16Z)/20:3(5Z,8Z,11Z)); TG(18:1(11Z)/22:4(7Z,10Z,13Z,16Z)/22:1(13Z)); TG(18:1(11Z)/22:4(7Z,10Z,13Z,16Z)/24:1(15Z)); TG(18:1(11Z)/22:4(7Z,10Z,13Z,16Z)/18:2(9Z,12Z)); TG(18:1(11Z)/22:4(7Z,10Z,13Z,16Z)/18:3(6Z,9Z,12Z)); TG(18:1(11Z)/22:4(7Z,10Z,13Z,16Z)/20:2n6); TG(18:1(11Z)/22:4(7Z,10Z,13Z,16Z)/20:3n6); TG(18:1(11Z)/22:4(7Z,10Z,13Z,16Z)/20:4(5Z,8Z,11Z,14Z)); TG(18:1(11Z)/22:4(7Z,10Z,13Z,16Z)/22:2(13Z,16Z)); TG(18:1(11Z)/22:4(7Z,10Z,13Z,16Z)/22:4(7Z,10Z,13Z,16Z)); TG(18:1(11Z)/22:4(7Z,10Z,13Z,16Z)/22:5(4Z,7Z,10Z,13Z,16Z)); TG(18:1(11Z)/22:4(7Z,10Z,13Z,16Z)/18:3(9Z,12Z,15Z)); TG(18:1(11Z)/22:4(7Z,10Z,13Z,16Z)/18:4(6Z,9Z,12Z,15Z)); TG(18:1(11Z)/22:4(7Z,10Z,13Z,16Z)/20:4(8Z,11Z,14Z,17Z)); TG(18:1(11Z)/22:4(7Z,10Z,13Z,16Z)/20:5(5Z,8Z,11Z,14Z,17Z)); TG(18:1(11Z)/22:4(7Z,10Z,13Z,16Z)/22:5(7Z,10Z,13Z,16Z,19Z)); TG(18:1(11Z)/22:4(7Z,10Z,13Z,16Z)/22:6(4Z,7Z,10Z,13Z,16Z,19Z)); TG(18:1(11Z)/22:4(7Z,10Z,13Z,16Z)/O-18:0); TG(18:1(11Z)/22:5(4Z,7Z,10Z,13Z,16Z)/18:1(11Z)); TG(18:1(11Z)/22:5(4Z,7Z,10Z,13Z,16Z)/18:1(9Z)); TG(18:1(11Z)/22:5(4Z,7Z,10Z,13Z,16Z)/20:1(11Z)); TG(18:1(11Z)/22:5(4Z,7Z,10Z,13Z,16Z)/20:3(5Z,8Z,11Z)); TG(18:1(11Z)/22:5(4Z,7Z,10Z,13Z,16Z)/22:1(13Z)); TG(18:1(11Z)/22:5(4Z,7Z,10Z,13Z,16Z)/24:1(15Z)); TG(18:1(11Z)/22:5(4Z,7Z,10Z,13Z,16Z)/18:2(9Z,12Z)); TG(18:1(11Z)/22:5(4Z,7Z,10Z,13Z,16Z)/18:3(6Z,9Z,12Z)); TG(18:1(11Z)/22:5(4Z,7Z,10Z,13Z,16Z)/20:2n6); TG(18:1(11Z)/22:5(4Z,7Z,10Z,13Z,16Z)/20:3n6); TG(18:1(11Z)/22:5(4Z,7Z,10Z,13Z,16Z)/20:4(5Z,8Z,11Z,14Z)); TG(18:1(11Z)/22:5(4Z,7Z,10Z,13Z,16Z)/22:2(13Z,16Z)); TG(18:1(11Z)/22:5(4Z,7Z,10Z,13Z,16Z)/22:4(7Z,10Z,13Z,16Z)); TG(18:1(11Z)/22:5(4Z,7Z,10Z,13Z,16Z)/22:5(4Z,7Z,10Z,13Z,16Z)); TG(18:1(11Z)/22:5(4Z,7Z,10Z,13Z,16Z)/18:3(9Z,12Z,15Z)); TG(18:1(11Z)/22:5(4Z,7Z,10Z,13Z,16Z)/18:4(6Z,9Z,12Z,15Z)); TG(18:1(11Z)/22:5(4Z,7Z,10Z,13Z,16Z)/20:4(8Z,11Z,14Z,17Z)); TG(18:1(11Z)/22:5(4Z,7Z,10Z,13Z,16Z)/20:5(5Z,8Z,11Z,14Z,17Z)); TG(18:1(11Z)/22:5(4Z,7Z,10Z,13Z,16Z)/22:5(7Z,10Z,13Z,16Z,19Z)); TG(18:1(11Z)/22:5(4Z,7Z,10Z,13Z,16Z)/22:6(4Z,7Z,10Z,13Z,16Z,19Z)); TG(18:1(11Z)/22:5(4Z,7Z,10Z,13Z,16Z)/O-18:0); TG(18:1(11Z)/18:3(9Z,12Z,15Z)/18:1(11Z)); TG(18:1(11Z)/18:3(9Z,12Z,15Z)/18:1(9Z)); TG(18:1(11Z)/18:3(9Z,12Z,15Z)/20:1(11Z)); TG(18:1(11Z)/18:3(9Z,12Z,15Z)/20:3(5Z,8Z,11Z)); TG(18:1(11Z)/18:3(9Z,12Z,15Z)/22:1(13Z)); TG(18:1(11Z)/18:3(9Z,12Z,15Z)/24:1(15Z)); TG(18:1(11Z)/18:3(9Z,12Z,15Z)/18:2(9Z,12Z)); TG(18:1(11Z)/18:3(9Z,12Z,15Z)/18:3(6Z,9Z,12Z)); TG(18:1(11Z)/18:3(9Z,12Z,15Z)/20:2n6); TG(18:1(11Z)/18:3(9Z,12Z,15Z)/20:3n6); TG(18:1(11Z)/18:3(9Z,12Z,15Z)/20:4(5Z,8Z,11Z,14Z)); TG(18:1(11Z)/18:3(9Z,12Z,15Z)/22:2(13Z,16Z)); TG(18:1(11Z)/18:3(9Z,12Z,15Z)/22:4(7Z,10Z,13Z,16Z)); TG(18:1(11Z)/18:3(9Z,12Z,15Z)/22:5(4Z,7Z,10Z,13Z,16Z)); TG(18:1(11Z)/18:3(9Z,12Z,15Z)/18:3(9Z,12Z,15Z)); TG(18:1(11Z)/18:3(9Z,12Z,15Z)/18:4(6Z,9Z,12Z,15Z)); TG(18:1(11Z)/18:3(9Z,12Z,15Z)/20:4(8Z,11Z,14Z,17Z)); TG(18:1(11Z)/18:3(9Z,12Z,15Z)/20:5(5Z,8Z,11Z,14Z,17Z)); TG(18:1(11Z)/18:3(9Z,12Z,15Z)/22:5(7Z,10Z,13Z,16Z,19Z)); TG(18:1(11Z)/18:3(9Z,12Z,15Z)/22:6(4Z,7Z,10Z,13Z,16Z,19Z)); TG(18:1(11Z)/18:3(9Z,12Z,15Z)/O-18:0); TG(18:1(11Z)/18:4(6Z,9Z,12Z,15Z)/18:1(11Z)); TG(18:1(11Z)/18:4(6Z,9Z,12Z,15Z)/18:1(9Z)); TG(18:1(11Z)/18:4(6Z,9Z,12Z,15Z)/20:1(11Z)); TG(18:1(11Z)/18:4(6Z,9Z,12Z,15Z)/20:3(5Z,8Z,11Z)); TG(18:1(11Z)/18:4(6Z,9Z,12Z,15Z)/22:1(13Z)); TG(18:1(11Z)/18:4(6Z,9Z,12Z,15Z)/24:1(15Z)); TG(18:1(11Z)/18:4(6Z,9Z,12Z,15Z)/18:2(9Z,12Z)); TG(18:1(11Z)/18:4(6Z,9Z,12Z,15Z)/18:3(6Z,9Z,12Z)); TG(18:1(11Z)/18:4(6Z,9Z,12Z,15Z)/20:2n6); TG(18:1(11Z)/18:4(6Z,9Z,12Z,15Z)/20:3n6); TG(18:1(11Z)/18:4(6Z,9Z,12Z,15Z)/20:4(5Z,8Z,11Z,14Z)); TG(18:1(11Z)/18:4(6Z,9Z,12Z,15Z)/22:2(13Z,16Z)); TG(18:1(11Z)/18:4(6Z,9Z,12Z,15Z)/22:4(7Z,10Z,13Z,16Z)); TG(18:1(11Z)/18:4(6Z,9Z,12Z,15Z)/22:5(4Z,7Z,10Z,13Z,16Z)); TG(18:1(11Z)/18:4(6Z,9Z,12Z,15Z)/18:3(9Z,12Z,15Z)); TG(18:1(11Z)/18:4(6Z,9Z,12Z,15Z)/18:4(6Z,9Z,12Z,15Z)); TG(18:1(11Z)/18:4(6Z,9Z,12Z,15Z)/20:4(8Z,11Z,14Z,17Z)); TG(18:1(11Z)/18:4(6Z,9Z,12Z,15Z)/20:5(5Z,8Z,11Z,14Z,17Z)); TG(18:1(11Z)/18:4(6Z,9Z,12Z,15Z)/22:5(7Z,10Z,13Z,16Z,19Z)); TG(18:1(11Z)/18:4(6Z,9Z,12Z,15Z)/22:6(4Z,7Z,10Z,13Z,16Z,19Z)); TG(18:1(11Z)/18:4(6Z,9Z,12Z,15Z)/O-18:0); TG(18:1(11Z)/20:4(8Z,11Z,14Z,17Z)/18:1(11Z)); TG(18:1(11Z)/20:4(8Z,11Z,14Z,17Z)/18:1(9Z)); TG(18:1(11Z)/20:4(8Z,11Z,14Z,17Z)/20:1(11Z)); TG(18:1(11Z)/20:4(8Z,11Z,14Z,17Z)/20:3(5Z,8Z,11Z)); TG(18:1(11Z)/20:4(8Z,11Z,14Z,17Z)/22:1(13Z)); TG(18:1(11Z)/20:4(8Z,11Z,14Z,17Z)/24:1(15Z)); TG(18:1(11Z)/20:4(8Z,11Z,14Z,17Z)/18:2(9Z,12Z)); TG(18:1(11Z)/20:4(8Z,11Z,14Z,17Z)/18:3(6Z,9Z,12Z)); TG(18:1(11Z)/20:4(8Z,11Z,14Z,17Z)/20:2n6); TG(18:1(11Z)/20:4(8Z,11Z,14Z,17Z)/20:3n6); TG(18:1(11Z)/20:4(8Z,11Z,14Z,17Z)/20:4(5Z,8Z,11Z,14Z)); TG(18:1(11Z)/20:4(8Z,11Z,14Z,17Z)/22:2(13Z,16Z)); TG(18:1(11Z)/20:4(8Z,11Z,14Z,17Z)/22:4(7Z,10Z,13Z,16Z)); TG(18:1(11Z)/20:4(8Z,11Z,14Z,17Z)/22:5(4Z,7Z,10Z,13Z,16Z)); TG(18:1(11Z)/20:4(8Z,11Z,14Z,17Z)/18:3(9Z,12Z,15Z)); TG(18:1(11Z)/20:4(8Z,11Z,14Z,17Z)/18:4(6Z,9Z,12Z,15Z)); TG(18:1(11Z)/20:4(8Z,11Z,14Z,17Z)/20:4(8Z,11Z,14Z,17Z)); TG(18:1(11Z)/20:4(8Z,11Z,14Z,17Z)/20:5(5Z,8Z,11Z,14Z,17Z)); TG(18:1(11Z)/20:4(8Z,11Z,14Z,17Z)/22:5(7Z,10Z,13Z,16Z,19Z)); TG(18:1(11Z)/20:4(8Z,11Z,14Z,17Z)/22:6(4Z,7Z,10Z,13Z,16Z,19Z)); TG(18:1(11Z)/20:4(8Z,11Z,14Z,17Z)/O-18:0); TG(18:1(11Z)/20:5(5Z,8Z,11Z,14Z,17Z)/18:1(11Z)); TG(18:1(11Z)/20:5(5Z,8Z,11Z,14Z,17Z)/18:1(9Z)); TG(18:1(11Z)/20:5(5Z,8Z,11Z,14Z,17Z)/20:1(11Z)); TG(18:1(11Z)/20:5(5Z,8Z,11Z,14Z,17Z)/20:3(5Z,8Z,11Z)); TG(18:1(11Z)/20:5(5Z,8Z,11Z,14Z,17Z)/22:1(13Z)); TG(18:1(11Z)/20:5(5Z,8Z,11Z,14Z,17Z)/24:1(15Z)); TG(18:1(11Z)/20:5(5Z,8Z,11Z,14Z,17Z)/18:2(9Z,12Z)); TG(18:1(11Z)/20:5(5Z,8Z,11Z,14Z,17Z)/18:3(6Z,9Z,12Z)); TG(18:1(11Z)/20:5(5Z,8Z,11Z,14Z,17Z)/20:2n6); TG(18:1(11Z)/20:5(5Z,8Z,11Z,14Z,17Z)/20:3n6); TG(18:1(11Z)/20:5(5Z,8Z,11Z,14Z,17Z)/20:4(5Z,8Z,11Z,14Z)); TG(18:1(11Z)/20:5(5Z,8Z,11Z,14Z,17Z)/22:2(13Z,16Z)); TG(18:1(11Z)/20:5(5Z,8Z,11Z,14Z,17Z)/22:4(7Z,10Z,13Z,16Z)); TG(18:1(11Z)/20:5(5Z,8Z,11Z,14Z,17Z)/22:5(4Z,7Z,10Z,13Z,16Z)); TG(18:1(11Z)/20:5(5Z,8Z,11Z,14Z,17Z)/18:3(9Z,12Z,15Z)); TG(18:1(11Z)/20:5(5Z,8Z,11Z,14Z,17Z)/18:4(6Z,9Z,12Z,15Z)); TG(18:1(11Z)/20:5(5Z,8Z,11Z,14Z,17Z)/20:4(8Z,11Z,14Z,17Z)); TG(18:1(11Z)/20:5(5Z,8Z,11Z,14Z,17Z)/20:5(5Z,8Z,11Z,14Z,17Z)); TG(18:1(11Z)/20:5(5Z,8Z,11Z,14Z,17Z)/22:5(7Z,10Z,13Z,16Z,19Z)); TG(18:1(11Z)/20:5(5Z,8Z,11Z,14Z,17Z)/22:6(4Z,7Z,10Z,13Z,16Z,19Z)); TG(18:1(11Z)/20:5(5Z,8Z,11Z,14Z,17Z)/O-18:0); TG(18:1(11Z)/22:5(7Z,10Z,13Z,16Z,19Z)/18:1(11Z)); TG(18:1(11Z)/22:5(7Z,10Z,13Z,16Z,19Z)/18:1(9Z)); TG(18:1(11Z)/22:5(7Z,10Z,13Z,16Z,19Z)/20:1(11Z)); TG(18:1(11Z)/22:5(7Z,10Z,13Z,16Z,19Z)/20:3(5Z,8Z,11Z)); TG(18:1(11Z)/22:5(7Z,10Z,13Z,16Z,19Z)/22:1(13Z)); TG(18:1(11Z)/22:5(7Z,10Z,13Z,16Z,19Z)/24:1(15Z)); TG(18:1(11Z)/22:5(7Z,10Z,13Z,16Z,19Z)/18:2(9Z,12Z)); TG(18:1(11Z)/22:5(7Z,10Z,13Z,16Z,19Z)/18:3(6Z,9Z,12Z)); TG(18:1(11Z)/22:5(7Z,10Z,13Z,16Z,19Z)/20:2n6); TG(18:1(11Z)/22:5(7Z,10Z,13Z,16Z,19Z)/20:3n6); TG(18:1(11Z)/22:5(7Z,10Z,13Z,16Z,19Z)/20:4(5Z,8Z,11Z,14Z)); TG(18:1(11Z)/22:5(7Z,10Z,13Z,16Z,19Z)/22:2(13Z,16Z)); TG(18:1(11Z)/22:5(7Z,10Z,13Z,16Z,19Z)/22:4(7Z,10Z,13Z,16Z)); TG(18:1(11Z)/22:5(7Z,10Z,13Z,16Z,19Z)/22:5(4Z,7Z,10Z,13Z,16Z))